One subsystem of R_gnavus (DriesClose/Validation-PaRMMoSaHN), a genome-scale metabolic model of an organism or community that the file does not name: 3 reactions.

1. Acetate:CoA ligase (AMP-forming), EC 6.2.1.1
   ATP + CoA + Acetate → PPi + H+ + AMP + Acetyl-CoA  (cytosol)
   KEGG R00235; MetaNetX MNXR95413

2. ATP:acetate adenylyltransferase, EC 6.2.1.1
   ATP + Acetate → PPi + Acetyl adenylate  (cytosol)
   KEGG R00316; MetaNetX MNXR105307

3. acetyl adenylate:CoA acetyltransferase, EC 6.2.1.1
   CoA + Acetyl adenylate → H+ + AMP + Acetyl-CoA  (cytosol)
   KEGG R00236; MetaNetX MNXR105304

Subsystem: lupulone and humulone biosynthesis